Glutathione metabolism in Ureaplasma urealyticum
Subsystem of 2130.41 (emmamglass/PATHGENN), a genome-scale metabolic model of Ureaplasma urealyticum. It holds 6 reactions and 3 genes.
The model file names no subsystems; reactions are grouped by the subsystem or pathway that their identifiers have in BiGG, VMH, KEGG or MetaCyc, so a group may be only a fragment of its pathway.
Identifiers like uue:UUR10_0288 are KEGG genes, often of other species, which seem to stand in for this genome's matching genes.

reaction | equation | compartment | EC | gene rule | PMID
GLUTATHIONE PEROXIDASE 6 | H2O2 + 2 GSH => 2 H2O + Oxidized glutathione | cytosol | 1.11.1.9 | uue:UUR10_0288 | -
(5-Glutamyl)-peptide:amino-acid 5-glutamyltransferase | R-S-Glutathione + H2O <=> R-S-Cysteinylglycine + L-Glutamate | cytosol | 2.3.2.2 | hpaz:K756_11830 | -
Glutathione Gamma-Glutamylaminopeptidase | H2O + GSH <=> L-Glutamate + Cys-Gly | cytosol | 2.3.2.2, 3.4.19.13 | hpaz:K756_11830 | -
Glutathione:L-Amino-Acid 5-Glutamyltransferase | L-Amino acid + GSH <=> (5-L-Glutamyl)-L-amino acid + Cys-Gly | cytosol | 2.3.2.2 | hpaz:K756_11830 | -
L-cysteinylglycine dipeptidase | H2O + Cys-Gly <=> L-Cysteine + Glycine | cytosol | 3.4.11.1, 3.4.11.2, 3.4.11.23 | uue:UUR10_0589 | -
Cytosol Aminopeptidase | H2O + R-S-Cysteinylglycine <=> Glycine + R-S-Alanine | cytosol | 3.4.11.1, 3.4.11.2, 3.4.11.23 | uue:UUR10_0589 | -

Genes: uue:UUR10_0288, hpaz:K756_11830, uue:UUR10_0589